One subsystem of AGORA2 Lachnoclostridium nov ERR1022388, a genome-scale metabolic model of Lachnoclostridium nov ERR1022388, version 2.01: 164 reactions and 20 genes (part 1 of 2).
Reactions are grouped by the subsystem they have in other AGORA2 strains.

1. 14-methyl-hexa-decanoyl-ACP[acyl-carrier-protein] transferase, EC 2.3.1.180
   14-methyl-hexa-decanoyl-ACP + CoA ⇌ acyl carrier protein + fa12coa,Anteiso-C17:0 CoA Anteisoheptadecanoyl-CoA  (cytoplasm)
   Genes: ERR1022388.contigs.RAST.CDS.2171 or ERR1022388.contigs.RAST.CDS.1267
   MetaNetX MNXR53361

2. 2-methylbutanoyl-CoA[acyl-carrier-protein] transferase, EC 2.3.1.180
   2-methylbutanoyl-CoA(4-) + acyl carrier protein ⇌ 2-methylbutanoyl-ACP,2-methylbutyryl-ACP + CoA  (cytoplasm)
   Genes: ERR1022388.contigs.RAST.CDS.1267 or ERR1022388.contigs.RAST.CDS.2171
   MetaNetX MNXR53357

3. 12-methyl-tetra-decanoyl-ACP[acyl-carrier-protein] transferase, EC 2.3.1.180
   12-methyl-tetra-decanoyl-ACP + CoA ⇌ acyl carrier protein + fa4coa,Anteiso-C15:0 CoA Anteisopentadecanoyl-CoA  (cytoplasm)
   Genes: ERR1022388.contigs.RAST.CDS.1267 or ERR1022388.contigs.RAST.CDS.2171
   MetaNetX MNXR53360

4. 2-methylpropionyl-CoA[acyl-carrier-protein] transferase, EC 2.3.1.180
   acyl carrier protein + isobutyryl-CoA(4-) ⇌ 2-methylpropionyl-ACP,isobutyryl-ACP + CoA  (cytoplasm)
   Genes: ERR1022388.contigs.RAST.CDS.1267 or ERR1022388.contigs.RAST.CDS.2171
   MetaNetX MNXR53359

5. 14-methyl-pentadecanoyl-ACP[acyl-carrier-protein] transferase, EC 2.3.1.180
   14-methyl-pentadecanoyl-ACP + CoA ⇌ acyl carrier protein + fa6coa,Iso-C16:0 CoA Isohexadecanoyl-CoA  (cytoplasm)
   Genes: ERR1022388.contigs.RAST.CDS.2171 or ERR1022388.contigs.RAST.CDS.1267
   MetaNetX MNXR53365

6. 15-methyl-hexa-decanoyl-ACP[acyl-carrier-protein] transferase, EC 2.3.1.180
   15-methyl-hexa-decanoyl-ACP + CoA ⇌ acyl carrier protein + fa11coa, Iso-C17:0 CoA Isoheptadecanoyl-CoA  (cytoplasm)
   Genes: ERR1022388.contigs.RAST.CDS.2171 or ERR1022388.contigs.RAST.CDS.1267
   MetaNetX MNXR53363

7. 13-methyl-tetra-decanoyl-ACP[acyl-carrier-protein] transferase, EC 2.3.1.180
   13-methyl-tetra-decanoyl-ACP + CoA ⇌ acyl carrier protein + fa3coa,Iso-C15:0 CoA Isopentadecanoyl-CoA  (cytoplasm)
   Genes: ERR1022388.contigs.RAST.CDS.1267 or ERR1022388.contigs.RAST.CDS.2171
   MetaNetX MNXR53362

8. 12-methyl-tridecanoyl-ACP[acyl-carrier-protein] transferase, EC 2.3.1.180
   12-methyl-tridecanoyl-ACP + CoA ⇌ acyl carrier protein + fa1coa,Iso-C14:0 CoA Isotetradecanoyl-CoA  (cytoplasm)
   Genes: ERR1022388.contigs.RAST.CDS.2171 or ERR1022388.contigs.RAST.CDS.1267
   MetaNetX MNXR53364

9. 3-methylbutanoyl-CoA[acyl-carrier-protein] transferase, EC 2.3.1.180
   acyl carrier protein + Isovaleryl-CoA ⇌ 3-methylbutanoyl-ACP,isovaleryl-ACP + CoA  (cytoplasm)
   Genes: ERR1022388.contigs.RAST.CDS.2171 or ERR1022388.contigs.RAST.CDS.1267
   MetaNetX MNXR53358

10. hexadecanoyl-ACP[acyl-carrier-protein] transferase, EC 2.3.1.180
   CoA + Palmitoyl-ACP (n-C16:0ACP) ⇌ acyl carrier protein + Palmitoyl-CoA (n-C16:0CoA)  (cytoplasm)
   Genes: ERR1022388.contigs.RAST.CDS.2171 or ERR1022388.contigs.RAST.CDS.1267
   MetaNetX MNXR78083

11. stearyl-ACP[acyl-carrier-protein] transferase, EC 2.3.1.180
   CoA + Octadecanoyl-ACP (n-C18:0ACP) ⇌ acyl carrier protein + Stearoyl-CoA (n-C18:0CoA)  (cytoplasm)
   Genes: ERR1022388.contigs.RAST.CDS.1267 or ERR1022388.contigs.RAST.CDS.2171
   MetaNetX MNXR53368

12. tetradecanoyl-ACP[acyl-carrier-protein] transferase, EC 2.3.1.180
   CoA + Myristoyl-ACP (n-C14:0ACP) ⇌ acyl carrier protein + Tetradecanoyl-CoA (n-C14:0CoA)  (cytoplasm)
   Genes: ERR1022388.contigs.RAST.CDS.2171 or ERR1022388.contigs.RAST.CDS.1267
   MetaNetX MNXR53366

13. myristoyl-1-acylglycerol-3-phosphate O-acyltransferase, EC 2.3.1.51
   1-tetradecanoyl-sn-glycerol 3-phosphate + Tetradecanoyl-CoA (n-C14:0CoA) → CoA + 1,2-ditetradecanoyl-sn-glycerol 3-phosphate  (cytoplasm)
   Genes: ERR1022388.contigs.RAST.CDS.1325 or ERR1022388.contigs.RAST.CDS.218
   MetaNetX MNXR94333

14. CDP-diacylglycerol synthetase (n-C14:0), EC 2.7.7.41
   CTP + H+ + 1,2-ditetradecanoyl-sn-glycerol 3-phosphate → CDP-1,2-ditetradecanoylglycerol + Diphosphate  (cytoplasm)
   Genes: ERR1022388.contigs.RAST.CDS.1031
   MetaNetX MNXR82152

15. Phosphatidylglycerol synthase (n-C14:0), EC 2.7.8.5
   CDP-1,2-ditetradecanoylglycerol + Glycerol 3-phosphate → CMP + H+ + Phosphatidylglycerophosphate (ditetradecanoyl, n-C14:0)  (cytoplasm)
   Genes: ERR1022388.contigs.RAST.CDS.2436
   MetaNetX MNXR69693

16. phosphatidylglycerol phosphate phosphatase (n-C14:0), EC 3.1.3.27
   H2O + Phosphatidylglycerophosphate (ditetradecanoyl, n-C14:0) → Phosphatidylglycerol (ditetradecanoyl, n-C14:0) + phosphate  (cytoplasm)
   Genes: ERR1022388.contigs.RAST.CDS.1924
   MetaNetX MNXR94243

17. myristoyl-cardiolipin synthase, EC 2.7.8.-
   2 Phosphatidylglycerol (ditetradecanoyl, n-C14:0) ⇌ cardiolipin (tetratetradecanoyl, n-C14:0) + Glycerol  (cytoplasm)
   Genes: ERR1022388.contigs.RAST.CDS.1311 or ERR1022388.contigs.RAST.CDS.2544
   MetaNetX MNXR94338

18. palmitoyl-cardiolipin synthase, EC 2.7.8.-
   2 Phosphatidylglycerol (dihexadecanoyl, n-C16:0) ⇌ cardiolipin (tetrahexadecanoyl, n-C16:0) + Glycerol  (cytoplasm)
   Genes: ERR1022388.contigs.RAST.CDS.2544 or ERR1022388.contigs.RAST.CDS.1311
   MetaNetX MNXR80553

19. stearoyl-cardiolipin synthase, EC 2.7.8.-
   2 Phosphatidylglycerol (dioctadecanoyl, n-C18:0) ⇌ cardiolipin (tetraoctadecanoyl, n-C18:0) + Glycerol  (cytoplasm)
   Genes: ERR1022388.contigs.RAST.CDS.1311 or ERR1022388.contigs.RAST.CDS.2544
   MetaNetX MNXR80555

20. anteisopentadecanoyl-cardiolipin synthase, EC 2.7.8.-
   2 Phosphatidylglycerol (12-methyl-tetradecanoyl, anteiso-C15) ⇌ cardiolipin (12-methyl-tetradecanoyl, anteiso-C15) + Glycerol  (cytoplasm)
   Genes: ERR1022388.contigs.RAST.CDS.2544 or ERR1022388.contigs.RAST.CDS.1311
   MetaNetX MNXR80560

21. anteisoheptadecanoyl-cardiolipin synthase, EC 2.7.8.-
   2 Phosphatidylglycerol (14-methyl-hexadecanoyl, anteiso-C17) ⇌ cardiolipin (14-methyl-hexadecanoyl, anteiso-C17) + Glycerol  (cytoplasm)
   Genes: ERR1022388.contigs.RAST.CDS.1311 or ERR1022388.contigs.RAST.CDS.2544
   MetaNetX MNXR80557

22. isotetradecanoyl-cardiolipin synthase, EC 2.7.8.-
   2 Phosphatidylglycerol (12-methyltridecanoyl, iso-C14) ⇌ cardiolipin (12-methyl-tridecanoyl, iso-C14) + Glycerol  (cytoplasm)
   Genes: ERR1022388.contigs.RAST.CDS.1311 or ERR1022388.contigs.RAST.CDS.2544
   MetaNetX MNXR80558

23. isopentadecanoyl-cardiolipin synthase, EC 2.7.8.-
   2 Phosphatidylglycerol (13-methyltetradecanoyl, iso-C15) ⇌ cardiolipin (13-methyl-tetradecanoyl, iso-C15) + Glycerol  (cytoplasm)
   Genes: ERR1022388.contigs.RAST.CDS.2544 or ERR1022388.contigs.RAST.CDS.1311
   MetaNetX MNXR80559

24. isohexadecanoyl-cardiolipin synthase, EC 2.7.8.-
   2 Phosphatidylglycerol (14-methylpentadecanoyl, iso-C16) ⇌ cardiolipin (14-methyl-pentadecanoyl, iso-C16) + Glycerol  (cytoplasm)
   Genes: ERR1022388.contigs.RAST.CDS.2544 or ERR1022388.contigs.RAST.CDS.1311
   MetaNetX MNXR80561

25. isoheptadecanoyl-cardiolipin synthase, EC 2.7.8.-
   2 Phosphatidylglycerol (15-methyl-hexadecanoyl, iso-C17) ⇌ cardiolipin (15-methyl-hexadecanoyl, iso-C17) + Glycerol  (cytoplasm)
   Genes: ERR1022388.contigs.RAST.CDS.2544 or ERR1022388.contigs.RAST.CDS.1311
   MetaNetX MNXR80556

26. Glycerol Kinase, EC 2.7.1.30
   ATP + Glycerol → ADP + Glycerol 3-phosphate + H+  (cytoplasm)
   Genes: ERR1022388.contigs.RAST.CDS.214
   Rhea 21647; KEGG R00847; MetaNetX MNXR100348

27. glycerol-3-phosphate acyltransferase (C12:0), EC 2.3.1.15
   Dodecanoyl-ACP (n-C12:0ACP) + Glycerol 3-phosphate → 1-acyl-sn-glycerol 3-phosphate(2-) + acyl carrier protein  (cytoplasm)
   Genes: ERR1022388.contigs.RAST.CDS.990 and ERR1022388.contigs.RAST.CDS.2504
   MetaNetX MNXR55513

28. 1-tetradecanoyl-sn-glycerol 3-phosphate O-acyltransferase (n-C12:0), EC 2.3.1.51
   1-acyl-sn-glycerol 3-phosphate(2-) + Dodecanoyl-ACP (n-C12:0ACP) → acyl carrier protein + 1,2-didodecanoyl-sn-glycerol 3-phosphate  (cytoplasm)
   Genes: ERR1022388.contigs.RAST.CDS.218 or ERR1022388.contigs.RAST.CDS.1325
   MetaNetX MNXR68311

29. CDP-diacylglycerol synthetase (n-C12:0), EC 2.7.7.41
   CTP + H+ + 1,2-didodecanoyl-sn-glycerol 3-phosphate → CDP-1,2-didodecanoylglycerol + Diphosphate  (cytoplasm)
   Genes: ERR1022388.contigs.RAST.CDS.1031
   MetaNetX MNXR68647

30. Phosphatidylglycerol synthase (n-C12:0), EC 2.7.8.5
   CDP-1,2-didodecanoylglycerol + Glycerol 3-phosphate → CMP + H+ + Phosphatidylglycerophosphate (didodecanoyl, n-C12:0)  (cytoplasm)
   Genes: ERR1022388.contigs.RAST.CDS.2436
   MetaNetX MNXR69692

31. phosphatidylglycerol phosphate phosphatase (n-C14:0), EC 3.1.3.27
   H2O + Phosphatidylglycerophosphate (didodecanoyl, n-C12:0) → Phosphatidylglycerol (didodecanoyl, n-C12:0) + phosphate  (cytoplasm)
   Genes: ERR1022388.contigs.RAST.CDS.1924
   MetaNetX MNXR69680

32. Phosphatidylserine syntase (n-C12:0), EC 2.7.8.8
   CDP-1,2-didodecanoylglycerol + L-serine → CMP + H+ + phosphatidylserine (didodecanoyl, n-C12:0)  (cytoplasm)
   Genes: ERR1022388.contigs.RAST.CDS.1350
   MetaNetX MNXR69812

33. Phosphatidylserine decarboxylase (n-C12:0), EC 4.1.1.65
   H+ + phosphatidylserine (didodecanoyl, n-C12:0) → CO2 + phosphatidylethanolamine (didodecanoyl, n-C12:0)  (cytoplasm)
   Genes: ERR1022388.contigs.RAST.CDS.1349
   MetaNetX MNXR84034

34. Lysophospholipase L1 (2-acylglycerophosphotidate, n-C12:0), EC 3.1.1.5
   1-acyl-sn-glycerol 3-phosphate(2-) + H2O → laurate + Glycerol 3-phosphate + H+  (cytoplasm)
   Genes: ERR1022388.contigs.RAST.CDS.1844 or ERR1022388.contigs.RAST.CDS.2590
   MetaNetX MNXR3269

35. glycerol-3-phosphate acyltransferase (C14:0), EC 2.3.1.15
   Glycerol 3-phosphate + Myristoyl-ACP (n-C14:0ACP) → 1-tetradecanoyl-sn-glycerol 3-phosphate + acyl carrier protein  (cytoplasm)
   Genes: ERR1022388.contigs.RAST.CDS.2504 and ERR1022388.contigs.RAST.CDS.990
   MetaNetX MNXR69065

36. 1-tetradecanoyl-sn-glycerol 3-phosphate O-acyltransferase (n-C14:0), EC 2.3.1.51
   1-tetradecanoyl-sn-glycerol 3-phosphate + Myristoyl-ACP (n-C14:0ACP) → acyl carrier protein + 1,2-ditetradecanoyl-sn-glycerol 3-phosphate  (cytoplasm)
   Genes: ERR1022388.contigs.RAST.CDS.218 or ERR1022388.contigs.RAST.CDS.1325
   MetaNetX MNXR81582

37. Lysophospholipase L1 (2-acylglycerophosphotidate, n-C14:0), EC 3.1.1.5
   1-tetradecanoyl-sn-glycerol 3-phosphate + H2O → Glycerol 3-phosphate + H+ + tetradecanoate (n-C14:0)  (cytoplasm)
   Genes: ERR1022388.contigs.RAST.CDS.1844 or ERR1022388.contigs.RAST.CDS.2590
   MetaNetX MNXR3270

38. glycerol-3-phosphate acyltransferase (C14:1), EC 2.3.1.15
   Glycerol 3-phosphate + cis-tetradec-7-enoyl-[acyl-carrier protein] (n-C14:1) → 1-tetradec-7-enoyl-sn-glycerol 3-phosphate + acyl carrier protein  (cytoplasm)
   Genes: ERR1022388.contigs.RAST.CDS.2504 and ERR1022388.contigs.RAST.CDS.990
   MetaNetX MNXR69066

39. 1-tetradec-7-enoyl-sn-glycerol 3-phosphate O-acyltransferase (n-C14:1), EC 2.3.1.51
   1-tetradec-7-enoyl-sn-glycerol 3-phosphate + cis-tetradec-7-enoyl-[acyl-carrier protein] (n-C14:1) → acyl carrier protein + 1,2-ditetradec-7-enoyl-sn-glycerol 3-phosphate  (cytoplasm)
   Genes: ERR1022388.contigs.RAST.CDS.218 or ERR1022388.contigs.RAST.CDS.1325
   MetaNetX MNXR68313

40. CDP-diacylglycerol synthetase (n-C14:1), EC 2.7.7.41
   CTP + H+ + 1,2-ditetradec-7-enoyl-sn-glycerol 3-phosphate → CDP-1,2-ditetradec-7-enoylglycerol + Diphosphate  (cytoplasm)
   Genes: ERR1022388.contigs.RAST.CDS.1031
   MetaNetX MNXR68649

41. Phosphatidylglycerol synthase (n-C14:1), EC 2.7.8.5
   CDP-1,2-ditetradec-7-enoylglycerol + Glycerol 3-phosphate → CMP + H+ + Phosphatidylglycerophosphate (ditetradec-7-enoyl, n-C14:1)  (cytoplasm)
   Genes: ERR1022388.contigs.RAST.CDS.2436
   MetaNetX MNXR69694

42. phosphatidylglycerol phosphate phosphatase (n-C14:1), EC 3.1.3.27
   H2O + Phosphatidylglycerophosphate (ditetradec-7-enoyl, n-C14:1) → Phosphatidylglycerol (ditetradec-7-enoyl, n-C14:1) + phosphate  (cytoplasm)
   Genes: ERR1022388.contigs.RAST.CDS.1924
   MetaNetX MNXR94244

43. Phosphatidylserine syntase (n-C14:1), EC 2.7.8.8
   CDP-1,2-ditetradec-7-enoylglycerol + L-serine → CMP + H+ + phosphatidylserine (ditetradec-7-enoyl, n-C14:1)  (cytoplasm)
   Genes: ERR1022388.contigs.RAST.CDS.1350
   MetaNetX MNXR69814

44. Phosphatidylserine decarboxylase (n-C14:1), EC 4.1.1.65
   H+ + phosphatidylserine (ditetradec-7-enoyl, n-C14:1) → CO2 + phosphatidylethanolamine (ditetradec-7-enoyl, n-C14:1)  (cytoplasm)
   Genes: ERR1022388.contigs.RAST.CDS.1349
   MetaNetX MNXR94266

45. Lysophospholipase L1 (2-acylglycerophosphotidate, n-C14:1), EC 3.1.1.5
   1-tetradec-7-enoyl-sn-glycerol 3-phosphate + H2O → Glycerol 3-phosphate + H+ + tetradecenoate (n-C14:1)  (cytoplasm)
   Genes: ERR1022388.contigs.RAST.CDS.2590 or ERR1022388.contigs.RAST.CDS.1844
   MetaNetX MNXR69333

46. glycerol-3-phosphate acyltransferase (C16:0), EC 2.3.1.15
   Glycerol 3-phosphate + Palmitoyl-ACP (n-C16:0ACP) → 1-hexadecanoyl-sn-glycerol 3-phosphate + acyl carrier protein  (cytoplasm)
   Genes: ERR1022388.contigs.RAST.CDS.2504 and ERR1022388.contigs.RAST.CDS.990
   MetaNetX MNXR69067

47. palmitoyl-1-acylglycerol-3-phosphate O-acyltransferase, EC 2.3.1.51
   1-hexadecanoyl-sn-glycerol 3-phosphate + Palmitoyl-CoA (n-C16:0CoA) → CoA + 1,2-dihexadecanoyl-sn-glycerol 3-phosphate  (cytoplasm)
   Genes: ERR1022388.contigs.RAST.CDS.1325 or ERR1022388.contigs.RAST.CDS.218
   MetaNetX MNXR94332

48. CDP-diacylglycerol synthetase (n-C16:0), EC 2.7.7.41
   CTP + H+ + 1,2-dihexadecanoyl-sn-glycerol 3-phosphate → CDP-1,2-dihexadecanoylglycerol + Diphosphate  (cytoplasm)
   Genes: ERR1022388.contigs.RAST.CDS.1031
   MetaNetX MNXR82153

49. Phosphatidylglycerol synthase (n-C16:0), EC 2.7.8.5
   CDP-1,2-dihexadecanoylglycerol + Glycerol 3-phosphate → CMP + H+ + Phosphatidylglycerophosphate (dihexadecanoyl, n-C16:0)  (cytoplasm)
   Genes: ERR1022388.contigs.RAST.CDS.2436
   MetaNetX MNXR69695

50. phosphatidylglycerol phosphate phosphatase (n-C16:0), EC 3.1.3.27
   H2O + Phosphatidylglycerophosphate (dihexadecanoyl, n-C16:0) → Phosphatidylglycerol (dihexadecanoyl, n-C16:0) + phosphate  (cytoplasm)
   Genes: ERR1022388.contigs.RAST.CDS.1924
   MetaNetX MNXR69683

51. Phosphatidylserine syntase (n-C16:0), EC 2.7.8.8
   CDP-1,2-dihexadecanoylglycerol + L-serine → CMP + H+ + phosphatidylserine (dihexadecanoyl, n-C16:0)  (cytoplasm)
   Genes: ERR1022388.contigs.RAST.CDS.1350
   MetaNetX MNXR69815

52. Phosphatidylserine decarboxylase (n-C16:0), EC 4.1.1.65
   H+ + phosphatidylserine (dihexadecanoyl, n-C16:0) → CO2 + phosphatidylethanolamine (dihexadecanoyl, n-C16:0)  (cytoplasm)
   Genes: ERR1022388.contigs.RAST.CDS.1349
   MetaNetX MNXR69804

53. 1-hexadecanoyl-sn-glycerol 3-phosphate O-acyltransferase (n-C16:0), EC 2.3.1.51
   1-hexadecanoyl-sn-glycerol 3-phosphate + Palmitoyl-ACP (n-C16:0ACP) → acyl carrier protein + 1,2-dihexadecanoyl-sn-glycerol 3-phosphate  (cytoplasm)
   Genes: ERR1022388.contigs.RAST.CDS.1325 or ERR1022388.contigs.RAST.CDS.218
   MetaNetX MNXR81583

54. Lysophospholipase L1 (2-acylglycerophosphotidate, n-C16:0), EC 3.1.1.5
   1-hexadecanoyl-sn-glycerol 3-phosphate + H2O → Glycerol 3-phosphate + H+ + Hexadecanoate (n-C16:0)  (cytoplasm)
   Genes: ERR1022388.contigs.RAST.CDS.2590 or ERR1022388.contigs.RAST.CDS.1844
   MetaNetX MNXR69334

55. glycerol-3-phosphate acyltransferase (C16:1), EC 2.3.1.15
   Glycerol 3-phosphate + cis-hexadec-9-enoyl-[acyl-carrier protein] (n-C16:1) → 1-hexadec-9-enoyl-sn-glycerol 3-phosphate + acyl carrier protein  (cytoplasm)
   Genes: ERR1022388.contigs.RAST.CDS.2504 and ERR1022388.contigs.RAST.CDS.990
   MetaNetX MNXR82925

56. 1-hexadec-7-enoyl-sn-glycerol 3-phosphate O-acyltransferase (n-C16:1), EC 2.3.1.51
   1-hexadec-9-enoyl-sn-glycerol 3-phosphate + cis-hexadec-9-enoyl-[acyl-carrier protein] (n-C16:1) → acyl carrier protein + 1,2-dihexadec-9-enoyl-sn-glycerol 3-phosphate  (cytoplasm)
   Genes: ERR1022388.contigs.RAST.CDS.218 or ERR1022388.contigs.RAST.CDS.1325
   MetaNetX MNXR81585

57. CDP-diacylglycerol synthetase (n-C16:1), EC 2.7.7.41
   CTP + H+ + 1,2-dihexadec-9-enoyl-sn-glycerol 3-phosphate → CDP-1,2-dihexadec-9-enoylglycerol + Diphosphate  (cytoplasm)
   Genes: ERR1022388.contigs.RAST.CDS.1031
   MetaNetX MNXR68652

58. Phosphatidylglycerol synthase (n-C16:1), EC 2.7.8.5
   CDP-1,2-dihexadec-9-enoylglycerol + Glycerol 3-phosphate → CMP + H+ + Phosphatidylglycerophosphate (dihexadec-9-enoyl, n-C16:1)  (cytoplasm)
   Genes: ERR1022388.contigs.RAST.CDS.2436
   MetaNetX MNXR69697

59. phosphatidylglycerol phosphate phosphatase (n-C16:1), EC 3.1.3.27
   H2O + Phosphatidylglycerophosphate (dihexadec-9-enoyl, n-C16:1) → Phosphatidylglycerol (dihexadec-9-enoyl, n-C16:1) + phosphate  (cytoplasm)
   Genes: ERR1022388.contigs.RAST.CDS.1924
   MetaNetX MNXR69685

60. Phosphatidylserine syntase (n-C16:1), EC 2.7.8.8
   CDP-1,2-dihexadec-9-enoylglycerol + L-serine → CMP + H+ + phosphatidylserine (dihexadec-9-enoyl, n-C16:1)  (cytoplasm)
   Genes: ERR1022388.contigs.RAST.CDS.1350
   MetaNetX MNXR69816

61. Phosphatidylserine decarboxylase (n-C16:1), EC 4.1.1.65
   H+ + phosphatidylserine (dihexadec-9-enoyl, n-C16:1) → CO2 + phosphatidylethanolamine (dihexadec-9enoyl, n-C16:1)  (cytoplasm)
   Genes: ERR1022388.contigs.RAST.CDS.1349
   MetaNetX MNXR84036

62. Lysophospholipase L1 (2-acylglycerophosphotidate, n-C16:1), EC 3.1.1.5
   1-hexadec-9-enoyl-sn-glycerol 3-phosphate + H2O → Glycerol 3-phosphate + H+ + Hexadecenoate (n-C16:1)  (cytoplasm)
   Genes: ERR1022388.contigs.RAST.CDS.2590 or ERR1022388.contigs.RAST.CDS.1844
   MetaNetX MNXR80380

63. glycerol-3-phosphate acyltransferase (C18:0), EC 2.3.1.15
   Glycerol 3-phosphate + Octadecanoyl-ACP (n-C18:0ACP) → 1-octadecanoyl-sn-glycerol 3-phosphate + acyl carrier protein  (cytoplasm)
   Genes: ERR1022388.contigs.RAST.CDS.2504 and ERR1022388.contigs.RAST.CDS.990
   MetaNetX MNXR82926

64. stearoyl-1-acylglycerol-3-phosphate O-acyltransferase, EC 2.3.1.51
   1-octadecanoyl-sn-glycerol 3-phosphate + Stearoyl-CoA (n-C18:0CoA) → CoA + 1,2-dioctadecanoyl-sn-glycerol 3-phosphate  (cytoplasm)
   Genes: ERR1022388.contigs.RAST.CDS.218 or ERR1022388.contigs.RAST.CDS.1325
   MetaNetX MNXR94334

65. CDP-diacylglycerol synthetase (n-C18:0), EC 2.7.7.41
   CTP + H+ + 1,2-dioctadecanoyl-sn-glycerol 3-phosphate → CDP-1,2-dioctadecanoylglycerol + Diphosphate  (cytoplasm)
   Genes: ERR1022388.contigs.RAST.CDS.1031
   MetaNetX MNXR82154

66. Phosphatidylglycerol synthase (n-C18:0), EC 2.7.8.5
   CDP-1,2-dioctadecanoylglycerol + Glycerol 3-phosphate → CMP + H+ + Phosphatidylglycerophosphate (dioctadecanoyl, n-C18:0)  (cytoplasm)
   Genes: ERR1022388.contigs.RAST.CDS.2436
   MetaNetX MNXR69698

67. phosphatidylglycerol phosphate phosphatase (n-C18:0), EC 3.1.3.27
   H2O + Phosphatidylglycerophosphate (dioctadecanoyl, n-C18:0) → Phosphatidylglycerol (dioctadecanoyl, n-C18:0) + phosphate  (cytoplasm)
   Genes: ERR1022388.contigs.RAST.CDS.1924
   MetaNetX MNXR69686

68. Phosphatidylserine syntase (n-C18:0), EC 2.7.8.8
   CDP-1,2-dioctadecanoylglycerol + L-serine → CMP + H+ + phosphatidylserine (dioctadecanoyl, n-C18:0)  (cytoplasm)
   Genes: ERR1022388.contigs.RAST.CDS.1350
   MetaNetX MNXR69817

69. Phosphatidylserine decarboxylase (n-C18:0), EC 4.1.1.65
   H+ + phosphatidylserine (dioctadecanoyl, n-C18:0) → CO2 + phosphatidylethanolamine (dioctadecanoyl, n-C18:0)  (cytoplasm)
   Genes: ERR1022388.contigs.RAST.CDS.1349
   MetaNetX MNXR69806

70. 1-octadecanoyl-sn-glycerol 3-phosphate O-acyltransferase (n-C18:0), EC 2.3.1.51
   1-octadecanoyl-sn-glycerol 3-phosphate + Octadecanoyl-ACP (n-C18:0ACP) → acyl carrier protein + 1,2-dioctadecanoyl-sn-glycerol 3-phosphate  (cytoplasm)
   Genes: ERR1022388.contigs.RAST.CDS.218 or ERR1022388.contigs.RAST.CDS.1325
   MetaNetX MNXR81586

71. Lysophospholipase L1 (2-acylglycerophosphotidate, n-C18:0), EC 3.1.1.5
   1-octadecanoyl-sn-glycerol 3-phosphate + H2O → Glycerol 3-phosphate + H+ + octadecanoate (n-C18:0)  (cytoplasm)
   Genes: ERR1022388.contigs.RAST.CDS.1844 or ERR1022388.contigs.RAST.CDS.2590
   MetaNetX MNXR69336

72. glycerol-3-phosphate acyltransferase (C18:1), EC 2.3.1.15
   Glycerol 3-phosphate + cis-octadec-11-enoyl-[acyl-carrier protein] (n-C18:1) → 1-octadec-11-enoyl-sn-glycerol 3-phosphate + acyl carrier protein  (cytoplasm)
   Genes: ERR1022388.contigs.RAST.CDS.2504 and ERR1022388.contigs.RAST.CDS.990
   MetaNetX MNXR82928

73. 1-octadec-7-enoyl-sn-glycerol 3-phosphate O-acyltransferase (n-C18:1), EC 2.3.1.51
   1-octadec-11-enoyl-sn-glycerol 3-phosphate + cis-octadec-11-enoyl-[acyl-carrier protein] (n-C18:1) → acyl carrier protein + 1,2-dioctadec-11-enoyl-sn-glycerol 3-phosphate  (cytoplasm)
   Genes: ERR1022388.contigs.RAST.CDS.218 or ERR1022388.contigs.RAST.CDS.1325
   MetaNetX MNXR81588

74. CDP-diacylglycerol synthetase (n-C18:1), EC 2.7.7.41
   CTP + H+ + 1,2-dioctadec-11-enoyl-sn-glycerol 3-phosphate → CDP-1,2-dioctadec-11-enoylglycerol + Diphosphate  (cytoplasm)
   Genes: ERR1022388.contigs.RAST.CDS.1031
   MetaNetX MNXR68654

75. Phosphatidylglycerol synthase (n-C18:1), EC 2.7.8.5
   CDP-1,2-dioctadec-11-enoylglycerol + Glycerol 3-phosphate → CMP + H+ + Phosphatidylglycerophosphate (dioctadec-11-enoyl, n-C18:1)  (cytoplasm)
   Genes: ERR1022388.contigs.RAST.CDS.2436
   MetaNetX MNXR69699

76. phosphatidylglycerol phosphate phosphatase (n-C18:1), EC 3.1.3.27
   H2O + Phosphatidylglycerophosphate (dioctadec-11-enoyl, n-C18:1) → Phosphatidylglycerol (dioctadec-11-enoyl, n-C18:1) + phosphate  (cytoplasm)
   Genes: ERR1022388.contigs.RAST.CDS.1924
   MetaNetX MNXR69687

77. Phosphatidylserine syntase (n-C18:1), EC 2.7.8.8
   CDP-1,2-dioctadec-11-enoylglycerol + L-serine → CMP + H+ + phosphatidylserine (dioctadec-11-enoyl, n-C18:1)  (cytoplasm)
   Genes: ERR1022388.contigs.RAST.CDS.1350
   MetaNetX MNXR69818

78. Phosphatidylserine decarboxylase (n-C18:1), EC 4.1.1.65
   H+ + phosphatidylserine (dioctadec-11-enoyl, n-C18:1) → CO2 + phosphatidylethanolamine (dioctadec-11-enoyl, n-C18:1)  (cytoplasm)
   Genes: ERR1022388.contigs.RAST.CDS.1349
   MetaNetX MNXR69807

79. Lysophospholipase L1 (2-acylglycerophosphotidate, n-C18:1), EC 3.1.1.5
   1-octadec-11-enoyl-sn-glycerol 3-phosphate + H2O → Glycerol 3-phosphate + H+ + octadecenoate (n-C18:1)  (cytoplasm)
   Genes: ERR1022388.contigs.RAST.CDS.1844 or ERR1022388.contigs.RAST.CDS.2590
   MetaNetX MNXR69337

80. anteisopentadecanoyl-glycerol-3-phosphate O-acyltransferase, EC 2.3.1.15
   fa4coa,Anteiso-C15:0 CoA Anteisopentadecanoyl-CoA + Glycerol 3-phosphate + H+ → 1-anteisopentadecanoyl-sn-glycerol 3-phosphate (12-methyl-tetradecanoyl, anteiso-C15) + CoA  (cytoplasm)
   Genes: ERR1022388.contigs.RAST.CDS.2504 and ERR1022388.contigs.RAST.CDS.990
   MetaNetX MNXR28666

81. anteisopentadecanoyl-1-acylglycerol-3-phosphate O-acyltransferase, EC 2.3.1.51
   1-anteisopentadecanoyl-sn-glycerol 3-phosphate (12-methyl-tetradecanoyl, anteiso-C15) + fa4coa,Anteiso-C15:0 CoA Anteisopentadecanoyl-CoA → CoA + H+ + 1,2-dianteisopentadecanoyl-sn-glycerol 3-phosphate (12-methyl-tetradecanoyl, anteiso-C15)  (cytoplasm)
   Genes: ERR1022388.contigs.RAST.CDS.218 or ERR1022388.contigs.RAST.CDS.1325
   MetaNetX MNXR28675

82. anteisopentadecanoyl-phosphatidate cytidylyltransferase, EC 2.7.7.41
   CTP + H+ + 1,2-dianteisopentadecanoyl-sn-glycerol 3-phosphate (12-methyl-tetradecanoyl, anteiso-C15) → CDP-1,2-dianteisopentadecanoylglycerol (12-methyl-tetradecanoyl, anteiso-C15) + Diphosphate  (cytoplasm)
   Genes: ERR1022388.contigs.RAST.CDS.1031
   MetaNetX MNXR80505

83. anteisopentadecanoyl-CDPdiacylglycerolsn-glycerol-3-phosphate 3-phosphatidyltransferase, EC 2.7.8.5
   CDP-1,2-dianteisopentadecanoylglycerol (12-methyl-tetradecanoyl, anteiso-C15) + Glycerol 3-phosphate → CMP + H+ + Phosphatidylglycerophosphate (12-methyl-tetradecanoyl, anteiso-C15)  (cytoplasm)
   Genes: ERR1022388.contigs.RAST.CDS.2436
   MetaNetX MNXR28720

84. anteisopentadecanoyl-Phosphatidylglycerophosphate phosphohydrolase, EC 3.1.3.27
   H2O + Phosphatidylglycerophosphate (12-methyl-tetradecanoyl, anteiso-C15) → Phosphatidylglycerol (12-methyl-tetradecanoyl, anteiso-C15) + phosphate  (cytoplasm)
   Genes: ERR1022388.contigs.RAST.CDS.1924
   MetaNetX MNXR28726

85. anteisopentadecanoyl-CDPdiacylglycerol-serine O-phosphatidyltransferase, EC 2.7.8.8
   CDP-1,2-dianteisopentadecanoylglycerol (12-methyl-tetradecanoyl, anteiso-C15) + L-serine → CMP + H+ + Phosphatidylserine (12-methyl-tetradecanoyl, anteiso-C15)  (cytoplasm)
   Genes: ERR1022388.contigs.RAST.CDS.1350
   MetaNetX MNXR28687

86. anteisopentadecanoyl-phosphatidylserine decarboxylase, EC 4.1.1.65
   H+ + Phosphatidylserine (12-methyl-tetradecanoyl, anteiso-C15) → CO2 + Phosphatidylethanolamine (12-methyl-tetradecanoyl, anteiso-C15)  (cytoplasm)
   Genes: ERR1022388.contigs.RAST.CDS.1349
   MetaNetX MNXR28693

Subsystem: Glycerophospholipid metabolism